Ascorbate and aldarate metabolism in Terriglobus roseus DSM 18391
Subsystem of KBase model GCF_000265425.1, a genome-scale metabolic model of Terriglobus roseus DSM 18391. It holds 5 reactions and 4 genes.
The model file names no subsystems; reactions are grouped by the subsystem or pathway that their identifiers have in BiGG, VMH, KEGG or MetaCyc, so a group may be only a fragment of its pathway.

reaction | equation | compartment | EC | gene rule | PMID
rxn03887_c0: galactarate hydro-lyase (5-dehydro-4-deoxy-D-glucarate-forming) | D-Mucic acid -> H2O + 5-Dehydro-4-deoxy-D-glucarate | cytosol | 4.2.1.42 | TERRO_RS20730 | -
rxn01634_c0: 5-Dehydro-4-deoxy-D-glucarate hydro-lyase (decarboxylating) | H+ + 5-Dehydro-4-deoxy-D-glucarate -> H2O + CO2 + 2,5-Dioxopentanoate | cytosol | 4.2.1.41 | TERRO_RS20720 | -
rxn07845_c0: D-glucarate hydro-lyase | D-Glucarate -> H2O + 2-Dehydro-3-deoxy-D-glucarate | cytosol | 4.2.1.40 | TERRO_RS20715 | -
rxn00880_c0: myo-Inositol:oxygen oxidoreductase | O2 + L-Inositol -> H2O + H+ + Glucuronate | cytosol | 1.13.99.1 | TERRO_RS05790 | -
rxn01989_c0: D-Glucarate hydro-lyase | D-Glucarate -> H2O + 5-Dehydro-4-deoxy-D-glucarate | cytosol | 4.2.1.40 | TERRO_RS20715 | -